TCA cycle VI (Helicobacter) in an organism or community that the file does not name
Subsystem of C_scindens_ATCC35704 (cumbof/muODE), a genome-scale metabolic model of an organism or community that the file does not name. It holds 15 reactions and 3 genes.

- H2O + Acetyl-CoA + Oxaloacetate -> H+ + CoA + Citrate in the cytosol. acetyl-CoA:oxaloacetate C-acetyltransferase (thioester-hydrolysing) (EC 2.3.3.3, 2.3.3.16, 2.3.3.1), encoded by CP036170_1_2862. KEGG R00351; MetaNetX MNXR96920.
- Citrate <-> Isocitrate in the cytosol. citrate hydroxymutase (EC 4.2.1.3), encoded by CP036170_1_972. KEGG R01324; MetaNetX MNXR95384.
- NADP + Isocitrate -> CO2 + NADPH + 2-Oxoglutarate in the cytosol. Isocitrate:NADP+ oxidoreductase (decarboxylating) (EC 1.1.1.42), encoded by CP036170_1_2864. KEGG R00267; MetaNetX MNXR100781.
- NADP + Isocitrate <-> H+ + NADPH + Oxalosuccinate in the cytosol. Isocitrate:NADP+ oxidoreductase (decarboxylating) (EC 1.1.1.42), encoded by CP036170_1_2864. KEGG R01899; MetaNetX MNXR105340.
- H+ + Oxalosuccinate -> CO2 + 2-Oxoglutarate in the cytosol. oxalosuccinate carboxy-lyase (2-oxoglutarate-forming) (EC 1.1.1.42), encoded by CP036170_1_2864. KEGG R00268; MetaNetX MNXR105305.
- NADP + D-threo-Isocitric acid <-> H+ + NADPH + Oxalosuccinate in the cytosol. Isocitrate:NADP+ oxidoreductase (EC 1.1.1.42), encoded by CP036170_1_2864.
- NADP + D-erythro-Isocitric acid <-> H+ + NADPH + Oxalosuccinate in the cytosol. Isocitrate:NADP+ oxidoreductase (EC 1.1.1.42), encoded by CP036170_1_2864.
- Isocitrate <-> H2O + cis-Aconitate in the cytosol. isocitrate hydro-lyase (cis-aconitate-forming) (EC 4.2.1.3), encoded by CP036170_1_972. KEGG R01900; MetaNetX MNXR95387.
- Citrate <-> H2O + cis-Aconitate in the cytosol. citrate hydro-lyase (cis-aconitate-forming) (EC 4.2.1.3), encoded by CP036170_1_972. KEGG R01325; MetaNetX MNXR95386.
- D-threo-Isocitric acid <-> H2O + cis-Aconitate in the cytosol. isocitrate hydro-lyase (cis-aconitate-forming) (EC 4.2.1.3), encoded by CP036170_1_972.
- D-erythro-Isocitric acid <-> H2O + cis-Aconitate in the cytosol. isocitrate hydro-lyase (cis-aconitate-forming) (EC 4.2.1.3), encoded by CP036170_1_972.
- Citrate <-> D-threo-Isocitric acid in the cytosol. citrate hydroxymutase (EC 4.2.1.3), encoded by CP036170_1_972.
- NADP + D-threo-Isocitric acid -> CO2 + NADPH + 2-Oxoglutarate in the cytosol. Isocitrate:NADP+ oxidoreductase (decarboxylating) (EC 1.1.1.42), encoded by CP036170_1_2864.
- Citrate <-> D-erythro-Isocitric acid in the cytosol. citrate hydroxymutase (EC 4.2.1.3), encoded by CP036170_1_972.
- NADP + D-erythro-Isocitric acid -> CO2 + NADPH + 2-Oxoglutarate in the cytosol. Isocitrate:NADP+ oxidoreductase (decarboxylating) (EC 1.1.1.42), encoded by CP036170_1_2864.